One subsystem of GCA_002925905.1 (dienerlab/2026_strain_course), a genome-scale metabolic model of an organism or community that the file does not name: 4 reactions and 11 genes.

- ATP + L-Aspartate <=> ADP + 4-Phospho-L-aspartate in the cytosol. ATP:L-aspartate 4-phosphotransferase (EC 2.7.2.4), encoded by PRDB01000001_1_354 or PRDB01000001_1_520 or PRDB01000001_1_951.
- Phosphate + NADP + L-Aspartate4-semialdehyde <=> H+ + NADPH + 4-Phospho-L-aspartate in the cytosol. L-Aspartate-4-semialdehyde:NADP+ oxidoreductase (phosphorylating) (EC 1.2.1.11), encoded by PRDB01000002_1_36 or PRDB01000004_1_427 or PRDB01000009_1_50.
- L-Glutamate + L-Aspartate4-semialdehyde <=> 2-Oxoglutarate + L-2,4-Diaminobutyrate in the cytosol. L-2,4-diaminobutyrate:2-oxoglutarate 4-aminotransferase (EC 2.6.1.76), encoded by PRDB01000004_1_130 or PRDB01000004_1_455 or PRDB01000022_1_4 or PRDB01000022_1_77.
- H+ + L-2,4-Diaminobutyrate => CO2 + 1,3-Propanediamine in the cytosol. L-2,4-diaminobutanoate carboxy-lyase (EC 4.1.1.86), encoded by PRDB01000022_1_78.

Subsystem: norspermidine biosynthesis